pyrimidine deoxyribonucleosides salvage in an organism or community that the file does not name
Subsystem of GCA_029023865.1 (dienerlab/2026_strain_course), a genome-scale metabolic model of an organism or community that the file does not name. It holds 12 reactions and 5 genes.

reaction | equation | compartment | EC | gene rule | PMID
ATP:adenosine 5'-phosphotransferase | ATP + Adenosine → H+ + ADP + AMP | cytosol | 2.7.1.74, 2.7.1.113, 2.7.1.145 | - | -
ATP:thymidine 5'-phosphotransferase | ATP + Thymidine → H+ + ADP + dTMP | cytosol | 2.7.1.145, 2.7.1.21 | CP118969_1_1915 | -
TMDSf | 5-10-Methylenetetrahydrofolate + dUMP + FMNH2 ⇌ H+ + FMN + Tetrahydrofolate + dTMP | cytosol | 2.1.1.45 | CP118969_1_886 | -
ATP:deoxycitidine 5'-phosphotransferase | ATP + Deoxycytidine → H+ + ADP + dCMP | cytosol | 2.7.1.74, 2.7.1.113, 2.7.1.145 | - | -
Cytidine aminohydrolase | H2O + H+ + Cytidine → NH3 + Uridine | cytosol | 3.5.4.5 | - | -
NTP:deoxycitidine 5'-phosphotransferase | NTP + Deoxycytidine → H+ + NDP + dCMP | cytosol | 2.7.1.74, 2.7.1.113, 2.7.1.145 | - | -
Deoxycytidine aminohydrolase | H2O + H+ + Deoxycytidine → NH3 + Deoxyuridine | cytosol | 3.5.4.5 | - | -
ATP:deoxyuridine 5'-phosphotransferase | ATP + Deoxyuridine → H+ + ADP + dUMP | cytosol | 2.7.1.145, 2.7.1.21 | CP118969_1_1915 | -
5,10-Methylenetetrahydrofolate:dUMP C-methyltransferase | 5-10-Methylenetetrahydrofolate + dUMP → Dihydrofolate + dTMP | cytosol | 2.1.1.45 | CP118969_1_886 | -
ATP:deoxynucleoside 5'-phosphotransferase | ATP + Deoxynucleoside ⇌ ADP + Deoxynucleoside 5'-phosphate | cytosol | 2.7.1.145, 2.7.1.21 | CP118969_1_1160 or CP118969_1_1256 or CP118969_1_1915 or CP118969_1_2026 | -
5'-deoxy-5-fluorocytidine aminohydrolase | H2O + H+ + 5'-Deoxy-5-fluorocytidine → NH3 + Doxifluridine | cytosol | 3.5.4.5 | - | -
ATP:5-fluorodeoxyuridine 5'-phosphotransferase | ATP + Floxuridine → ADP + 5-Fluorodeoxyuridine monophosphate | cytosol | 2.7.1.145, 2.7.1.21 | CP118969_1_1915 | -

Genes: CP118969_1_1915, CP118969_1_886, CP118969_1_1160, CP118969_1_1256, CP118969_1_2026